L-lysine degradation V in an organism or community that the file does not name
Subsystem of GCA_000018045.1 (dienerlab/2026_strain_course), a genome-scale metabolic model of an organism or community that the file does not name. It holds 18 reactions and 16 genes.

1. glycine:oxygen oxidoreductase (deaminating) (rxn00269_c0), EC 1.4.3.3, 1.4.3.19
   H2O + O2 + Glycine => H2O2 + Glyoxalate + NH3  (cytosol)

2. lysine racemase (rxn00320_c0), EC 5.1.1.10, 5.1.1.5
   L-Lysine <=> D-Lysine  (cytosol)
   Genes: CP000822_1_3504

3. glutamine racemase (rxn00417_c0), EC 5.1.1.10, 5.1.1.1
   L-Glutamine <=> D-Glutamine  (cytosol)
   Genes: CP000822_1_1356 or CP000822_1_2877 or CP000822_1_3213 or CP000822_1_3504 or CP000822_1_3660 or CP000822_1_3774 or CP000822_1_4137 or CP000822_1_728 or CP000822_1_999

4. serine racemase (rxn00425_c0), EC 5.1.1.10, 5.1.1.1
   L-Serine <=> D-Serine  (cytosol)
   Genes: CP000822_1_1356 or CP000822_1_2877 or CP000822_1_3213 or CP000822_1_3504 or CP000822_1_3660 or CP000822_1_3774 or CP000822_1_4137 or CP000822_1_728 or CP000822_1_999

5. ornithine racemase (rxn00472_c0), EC 5.1.1.10, 5.1.1.1
   Ornithine <=> D-Ornithine  (cytosol)
   Genes: CP000822_1_1356 or CP000822_1_2877 or CP000822_1_3213 or CP000822_1_3504 or CP000822_1_3660 or CP000822_1_3774 or CP000822_1_4137 or CP000822_1_728 or CP000822_1_999

6. D-Ornithine:oxygen oxidoreductase (deaminating) (rxn01778_c0), EC 1.4.3.3, 1.4.3.19
   H2O + O2 + D-Ornithine => H2O2 + NH3 + 2-Oxo-5-aminovalerate  (cytosol)

7. 2-Amino-3-mercaptopropionic acid racemase (rxn00652_c0), EC 5.1.1.10, 5.1.1.1
   L-Cysteine <=> D-Cysteine  (cytosol)
   Genes: CP000822_1_1356 or CP000822_1_2877 or CP000822_1_3213 or CP000822_1_3504 or CP000822_1_3660 or CP000822_1_3774 or CP000822_1_4137 or CP000822_1_728 or CP000822_1_999

8. D-Proline:oxygen oxidoreductase (deaminating) (rxn02071_c0), EC 1.4.3.3, 1.4.3.19
   O2 + D-Proline => H+ + H2O2 + 1-Pyrroline-2-carboxylate  (cytosol)

9. D-Arginine:oxygen oxidoreductase (deaminating) (rxn02091_c0), EC 1.4.3.3, 1.4.3.19
   H2O + O2 + D-Arginine => H2O2 + NH3 + 2-Oxo-5-guanidinopentanoate  (cytosol)

10. L-2-Aminoadipate-6-semialdehyde:NAD(P)+ 6-oxidoreductase (rxn02224_c0), EC 1.2.1.31
   PPi + alpha-Aminoadipoyl-C6-AMP => ATP + L-2-Aminoadipate  (cytosol)
   Genes: CP000822_1_1044 or CP000822_1_2129 or CP000822_1_726 or CP000822_1_728 or CP000822_1_729 or CP000822_1_766

11. L-2-Aminoadipate:2-oxoglutarate aminotransferase (rxn01423_c0), EC 2.6.1.39
   2-Oxoglutarate + L-2-Aminoadipate <=> L-Glutamate + 2-Oxoadipate  (cytosol)
   Genes: CP000822_1_3339 or CP000822_1_4056

12. L-2-Aminoadipate-6-semialdehyde:NAD+ 6-oxidoreductase (rxn02226_c0), EC 1.2.1.31
   H2O + NAD + 2-Aminoadipate 6-semialdehyde <=> 2 H+ + NADH + L-2-Aminoadipate  (cytosol)
   Genes: CP000822_1_1044 or CP000822_1_2129 or CP000822_1_726 or CP000822_1_728 or CP000822_1_729 or CP000822_1_766

13. L-2-Aminoadipate-6-semialdehyde:NADP+ 6-oxidoreductase (rxn02227_c0), EC 1.2.1.31
   H2O + NADP + 2-Aminoadipate 6-semialdehyde <=> 2 H+ + NADPH + L-2-Aminoadipate  (cytosol)
   Genes: CP000822_1_1044 or CP000822_1_2129 or CP000822_1_726 or CP000822_1_728 or CP000822_1_729 or CP000822_1_766

14. cis-4-Hydroxy-D-proline:oxygen oxidoreductase (deaminating) (rxn02946_c0), EC 1.4.3.3, 1.4.3.19
   O2 + cis-4-Hydroxy-D-proline => H+ + H2O2 + 1-Pyrroline-4-hydroxy-2-carboxylate  (cytosol)

15. D-alanine:oxygen oxidoreductase (deaminating) (rxn04092_c0), EC 1.4.3.3, 1.4.3.19
   H2O + O2 + D-Alanine => Pyruvate + H2O2 + NH3  (cytosol)

16. cephalosporin C:oxygen oxidoreductase (deaminating) (rxn05110_c0), EC 1.4.3.3, 1.4.3.19
   H2O + O2 + Cephalosporin C => H2O2 + NH3 + 7-(5-Carboxyl-5-oxopentanyl)aminocephalosporinate  (cytosol)

17. amino-acid racemase (rxn05955_c0), EC 5.1.1.10, 5.1.1.1
   L-Amino acid <=> D-Amino acid  (cytosol)
   Genes: CP000822_1_1356 or CP000822_1_2877 or CP000822_1_3213 or CP000822_1_3504 or CP000822_1_3660 or CP000822_1_3774 or CP000822_1_4137 or CP000822_1_728 or CP000822_1_999

18. D-Amino-acid:oxygen oxidoreductase (deaminating) (rxn05978_c0), EC 1.4.3.3, 1.4.3.19
   H2O + H+ + O2 + D-Amino acid => H2O2 + NH3 + 2-Oxo acid  (cytosol)

Genes: CP000822_1_3504, CP000822_1_1356, CP000822_1_2877, CP000822_1_3213, CP000822_1_3660, CP000822_1_3774, CP000822_1_4137, CP000822_1_728, CP000822_1_999, CP000822_1_3339, CP000822_1_4056, CP000822_1_1044, CP000822_1_2129, CP000822_1_726, CP000822_1_729, CP000822_1_766